Biosynthesis of vancomycin group antibiotics - Rhodococcus sp. DN22
KEGG pathway rhoo01055
Organism: Rhodococcus sp. DN22 (Prokaryotes > Bacteria > Actinomycetota > Rhodococcus)
The steps and any description are KEGG's general ones. This genome's genes are matched to them by orthology.
Only part of this genome's gene assignments is listed here.
Class: Metabolism > Metabolism of terpenoids and polyketides

## Reactions
* dTDP-glucose => dTDP-4-oxo-6-deoxy-D-glucose. dTDP-glucose <=> dTDP-4-oxo-6-deoxy-D-glucose + H2O (R06513, EC 4.2.1.46). Catalysed by dTDP-glucose 4,6-dehydratase: rfbB (RA302_01300).
